Tyrosine metabolism in Clostridioides difficile CF5
Subsystem of 699036.5 (emmamglass/PATHGENN), a genome-scale metabolic model of Clostridioides difficile CF5. It holds 3 reactions and 6 genes.
The model file names no subsystems; reactions are grouped by the subsystem or pathway that their identifiers have in BiGG, VMH, KEGG or MetaCyc, so a group may be only a fragment of its pathway.
Identifiers like aqt:FN924_17550 are KEGG genes, often of other species, which seem to stand in for this genome's matching genes.

reaction | equation | compartment | EC | gene rule | PMID
3-Fumarylpyruvate Fumarylhydrolase | 3-Fumarylpyruvate + H2O -> Fumarate + Pyruvate + H+ | cytosol | 3.7.1.-, 3.7.1.20, 3.7.1.5 | aqt:FN924_17550 or gej:A0V43_04730 | -
3,4-Dihydroxyphenylglycolaldehyde Reductase | 3,4-Dihydroxymandelaldehyde + NADH + H+ <-> 3,4-Dihydroxyphenylethyleneglycol + NAD | cytosol | 1.1.1.1 | toc:Toce_0214 or cdf:CD630_03340 or pdc:CDIF630_03291 or pdc:CDIF630_03250 | -
L-Tyrosine Ammonia-Lyase (Trans-P-Hydroxycinnamate-Forming) | L-Tyrosine -> 4-Coumarate + NH3 | cytosol | 4.3.1.23, 4.3.1.25 | - | -

Genes: aqt:FN924_17550, gej:A0V43_04730, toc:Toce_0214, cdf:CD630_03340, pdc:CDIF630_03291, pdc:CDIF630_03250